Chloroplastic transport of nucleotides in Arabidopsis thaliana
Subsystem of PlantCellRBA_with_BIGGid (RBAgroup/RBA-models), a genome-scale metabolic model of Arabidopsis thaliana. It holds 14 reactions and 4 genes.

reaction | equation | compartment | EC | gene rule | PMID
Tr_NTT: Nucleotide transporter (ADP/ATP) chloroplastic | ADP [chloroplast] + Orthophosphate [chloroplast] + ATP [cytosol] -> ATP [chloroplast] + ADP [cytosol] + Orthophosphate [cytosol] | several | - | (NTT1) or (ATNTT2) | -
Tr_GGC: GDP/GTP carrier chloroplastic | Guanosine triphosphate [cytosol] + Guanosine diphosphate [chloroplast] <-> Guanosine diphosphate [cytosol] + Guanosine triphosphate [chloroplast] | several | - | unknown_gene | -
Tr_UUC: UDP/UTP carrier chloroplastic | Uridine triphosphate [cytosol] + Uridine diphosphate [chloroplast] <-> Uridine diphosphate [cytosol] + Uridine triphosphate [chloroplast] | several | - | unknown_gene | -
Tr_CCC: CDP/CTP carrier chloroplastic | Cytidine triphosphate [cytosol] + Cytidine diphosphate [chloroplast] <-> Cytidine diphosphate [cytosol] + Cytidine triphosphate [chloroplast] | several | - | unknown_gene | -
Tr_BT11: Brittle1 protein transporter (AMP) chloroplastic | Adenosine 5-phosphate [chloroplast] -> Adenosine 5-phosphate [cytosol] | several | - | SHS1 | -
Tr_BT12: Brittle1 protein transporter (ADP) chloroplasticr | ADP [chloroplast] -> ADP [cytosol] | several | - | SHS1 | -
Tr_BT13: Brittle1 protein transporter (ATP) chloroplastic | ATP [chloroplast] -> ATP [cytosol] | several | - | SHS1 | -
Tr_GMP_h: GMP import in chloroplast | Guanosine 5-phosphate [cytosol] -> Guanosine 5-phosphate [chloroplast] | several | - | unknown_gene | -
Tr_CMP_h: CMP import in chloroplast | Cytidine monophosphate [cytosol] -> Cytidine monophosphate [chloroplast] | several | - | unknown_gene | -
Tr_UMP_h: UMP import in chloroplast | Uridine 5-phosphate [cytosol] -> Uridine 5-phosphate [chloroplast] | several | - | unknown_gene | -
Tr_dATP_h: dATP import in chloroplast | 2-Deoxyadenosine 5-triphosphate [cytosol] + ATP [chloroplast] -> 2-Deoxyadenosine 5-diphosphate [chloroplast] + ATP [cytosol] | several | - | unknown_gene | -
Tr_dGTP_h: dGTP import in chloroplast | 2-Deoxyguanosine 5-triphosphate [cytosol] + ATP [chloroplast] -> 2-Deoxyguanosine 5-diphosphate [chloroplast] + ATP [cytosol] | several | - | unknown_gene | -
Tr_dCTP_h: dCTP import in chloroplast | 2-Deoxycytidine 5-triphosphate [cytosol] + ATP [chloroplast] -> 2-Deoxycytidine 5-diphosphate [chloroplast] + ATP [cytosol] | several | - | unknown_gene | -
Tr_dTTP_h: dTTP import in chloroplast | 2-Deoxythymidine 5-triphosphate [cytosol] + ATP [chloroplast] -> 2-Deoxythymidine 5-diphosphate [chloroplast] + ATP [cytosol] | several | - | unknown_gene | -

Genes: NTT1, ATNTT2, unknown_gene, SHS1